Purine and Pyrimidine Biosynthesis in an organism or community that the file does not name
Subsystem of MegaModel for ASV10516 from 3 GCFs (ModelSEED/ProjectNotebooks), a genome-scale metabolic model of an organism or community that the file does not name. It holds 20 reactions and 21 genes.
The model file names no subsystems; reactions are grouped by the subsystem or pathway that their identifiers have in BiGG, VMH, KEGG or MetaCyc, so a group may be only a fragment of its pathway.

1. Adenylosuccinate Synthase, EC 6.3.4.4
   L-aspartate + IMP + GTP -> GDP + N6-(1,2-Dicarboxyethyl)-AMP + 2 H+ + phosphate  (cytosol)
   Genes: CVAR_RS02155
   Rhea 15756; KEGG R01135; MetaNetX MNXR95495

2. adenylsuccinate lyase, EC 4.3.2.2
   N6-(1,2-Dicarboxyethyl)-AMP <-> Fumarate + AMP  (cytosol)
   Genes: CVAR_RS02915
   Rhea 16856; KEGG R01083; MetaNetX MNXR95493

3. adenylosuccinate lyase, EC 4.3.2.2
   (S)-2-[5-Amino-1-(5-phospho-D-ribosyl)imidazole-4-carboxamido]succinate <-> 5-Amino-1-(5-Phospho-D-ribosyl)imidazole-4-carboxamide + Fumarate  (cytosol)
   Genes: CVAR_RS02915
   MetaNetX MNXR95494

4. Phosphoribosylaminoimidazolecarboxamide Formyltransferase, EC 2.1.2.3
   10-Formyltetrahydrofolate + 5-Amino-1-(5-Phospho-D-ribosyl)imidazole-4-carboxamide <-> 5-Formamido-1-(5-phospho-D-ribosyl)imidazole-4-carboxamide + 5,6,7,8-Tetrahydrofolate  (cytosol)
   Genes: CVAR_RS10995 and CVAR_RS10995
   Rhea 22195; KEGG R04560; MetaNetX MNXR95639

5. IMP Cyclohydrolase, EC 2.1.2.3, 3.5.4.10
   H2O + IMP <-> 5-Formamido-1-(5-phospho-D-ribosyl)imidazole-4-carboxamide  (cytosol)
   Genes: CVAR_RS10995 and CVAR_RS10995
   Rhea 18448; KEGG R01127; MetaNetX MNXR100783

6. aspartate carbamoyltransferase, EC 2.1.3.2
   Carbamoyl phosphate + L-aspartate -> N-Carbamoyl-L-aspartate + H+ + phosphate  (cytosol)
   Genes: CVAR_RS07955
   Rhea 20016; KEGG R01397; MetaNetX MNXR96080

7. Dihydroorotase, EC 3.5.2.3
   (S)-dihydroorotate + H2O <-> N-Carbamoyl-L-aspartate + H+  (cytosol)
   Genes: CVAR_RS07950
   Rhea 24299; KEGG R01993; MetaNetX MNXR97428

8. CTP Synthase (Glutamine), EC 6.3.4.2
   ATP + L-glutamine + H2O + UTP -> ADP + CTP + L-glutamate + 2 H+ + phosphate  (cytosol)
   Genes: CVAR_RS06800
   Rhea 26429; KEGG R00573; MetaNetX MNXR96945

9. dihydoorotic acid dehydrogenase (quinone8), EC 1.3.5.2
   (S)-dihydroorotate + Ubiquinone-8 -> Orotate + Ubiquinol-8  (cytosol)
   Genes: CVAR_RS07640
   MetaNetX MNXR68704

10. dihydroorotic acid (menaquinone-8), EC 1.3.5.2
   (S)-dihydroorotate + Menaquinone 8 -> Menaquinol 8 + Orotate  (cytosol)
   Genes: CVAR_RS07640
   MetaNetX MNXR26702

11. GAR transformylase-T, EC 2.1.2.-
   ATP + Formate + N1-(5-Phospho-D-ribosyl)glycinamide -> ADP + N2-Formyl-N1-(5-phospho-D-ribosyl)glycinamide + H+ + phosphate  (cytosol)
   Genes: CVAR_RS02305
   MetaNetX MNXR2552

12. Phosphoribosylformylglycinamidine Synthase, EC 6.3.5.3
   ATP + N2-Formyl-N1-(5-phospho-D-ribosyl)glycinamide + L-glutamine + H2O -> ADP + 2-(Formamido)-N1-(5-phospho-D-ribosyl)acetamidine + L-glutamate + H+ + phosphate  (cytosol)
   Genes: CVAR_RS03000 and CVAR_RS02995 and CVAR_RS02990
   MetaNetX MNXR103165

13. phosphoribosylaminoimidazole synthase, EC 6.3.3.1
   2-(Formamido)-N1-(5-phospho-D-ribosyl)acetamidine + ATP -> ADP + 5-amino-1-(5-phospho-D-ribosyl)imidazole + 2 H+ + phosphate  (cytosol)
   Genes: CVAR_RS03025
   MetaNetX MNXR103157

14. Glutamine Phosphoribosyldiphosphate Amidotransferase, EC 2.4.2.14
   L-glutamine + H2O + 5-Phospho-alpha-D-ribose 1-diphosphate -> 5-Phospho-beta-D-ribosylamine + L-glutamate + Diphosphate  (cytosol)
   Genes: CVAR_RS12190
   Rhea 14908; KEGG R01072; MetaNetX MNXR100287

15. IMP Dehydrogenase, EC 1.1.1.205
   H2O + IMP + NAD+ -> H+ + NADH + Xanthosine 5-phosphate  (cytosol)
   Genes: CVAR_RS11910
   Rhea 11711; KEGG R01130; MetaNetX MNXR100830

16. GMP Synthase, EC 6.3.5.2
   Xanthosine 5-phosphate + ATP + L-glutamine + H2O -> AMP + L-glutamate + GMP + 2 H+ + Diphosphate  (cytosol)
   Rhea 11683; KEGG R01231; MetaNetX MNXR100384

17. guanylate kinase (GMPdATP), EC 2.7.4.8
   dATP + GMP <-> dADP + GDP  (cytosol)
   Genes: CVAR_RS07925
   MetaNetX MNXR69139

18. Orotidine-5-Phosphate Decarboxylase, EC 4.1.1.23
   Orotidine 5-phosphate + H+ -> CO2 + UMP  (cytosol)
   Genes: CVAR_RS07935
   Rhea 11599; KEGG R00965; MetaNetX MNXR102190

19. phosphoribosylaminoimidazolesuccinocarboxamide synthase, EC 6.3.2.6
   5-amino-1-(5-phospho-D-ribosyl)imidazole-4-carboxylate + L-aspartate + ATP -> (S)-2-[5-Amino-1-(5-phospho-D-ribosyl)imidazole-4-carboxamido]succinate + ADP + H+ + phosphate  (cytosol)
   Genes: CVAR_RS02975
   MetaNetX MNXR103158

20. yUMP synthetase, EC 4.2.1.70
   alpha-D-Ribose 5-phosphate + uracil <-> Pseudouridine 5-phosphate + H2O  (cytosol)
   Genes: (CVAR_RS08630 and CVAR_RS12105) or (unknown gene and CVAR_RS06830 and unknown gene and CVAR_RS06275 and unknown genes
   MetaNetX MNXR70083